Selenocompound metabolism in Saccharomyces cerevisiae S288C
Subsystem of wMC1 (hongzhonglu/digital_cell_course), a genome-scale metabolic model of Saccharomyces cerevisiae S288C. It holds 12 reactions and 16 genes.
The model file names no subsystems; reactions are grouped by the subsystem or pathway that their identifiers have in BiGG, VMH, KEGG or MetaCyc, so a group may be only a fragment of its pathway.

reaction | equation | compartment | EC | gene rule | PMID
5-methyltetrahydropteroyltriglutamate-homocysteine S-methyltransferase (No1) | 5-methyltetrahydropteroyltri-L-glutamic acid + L-homocysteine + 0.000841751 prot_P05694 -> L-methionine + tetrahydropteroyltri-L-glutamic acid | cytoplasm | - | MET6 | -
methionyl-tRNA synthetase (No1) | ATP + L-methionine + tRNA(Met) + 0.000677507 prot_P00958 -> AMP + diphosphate + Met-tRNA(Met) | cytoplasm | - | MES1 | -
methionine synthase (No1) | 5-methyltetrahydrofolate + L-homocysteine + 0.000841751 prot_P05694 -> H+ + L-methionine + THF | cytoplasm | - | MET6 | -
methionyl-tRNA synthetase (No1) | ATP [mitochondrion] + L-methionine [mitochondrion] + tRNA(Met) [mitochondrion] + 0.000677507 prot_P22438 [cytoplasm] -> AMP [mitochondrion] + diphosphate [mitochondrion] + Met-tRNA(Met) [mitochondrion] | several | - | MSM1 | -
sulfate adenylyltransferase (No1) | ATP + H+ + sulphate + 1.13843e-05 prot_P08536 -> 5'-adenylyl sulfate + diphosphate | cytoplasm | - | MET3 | -
thioredoxin reductase (NADPH) (arm) | H+ + NADPH + TRX1 disulphide -> pmet_r_1038 | cytoplasm | - | (TRR1 and TRX2) or (TRR1 and TRX1) or TRR1 | -
thioredoxin reductase (NADPH) (arm) | H+ + NADPH + TRX1 disulphide -> pmet_r_1039 | mitochondrion | - | (TRX3 and TRR2) or (TRX3 and GLR1) | -
cystathionine b-lyase (arm) | H2O + L-cystathionine -> pmet_r_0308 | cytoplasm | - | IRC7 or STR3 | -
cystathionine g-lyase (No1) | H2O + L-cystathionine + 0.000153468 prot_P31373 -> 2-oxobutanoate + ammonium + L-cysteine | cytoplasm | - | CYS3 | -
cystathionine gamma-synthase (No1) | L-cysteine + O-acetyl-L-homoserine + 2.29568e-06 prot_P47164 -> acetate + H+ + L-cystathionine | cytoplasm | - | STR2 | -
O-succinylhomoserine lyase (L-cysteine) (reversible) (arm) | H+ + L-cystathionine + succinate -> pmet_r_0815_REV | cytoplasm | - | HSU1 or YML082W or CYS3 | -
O-succinylhomoserine lyase (L-cysteine) (arm) | L-cysteine + O-succinyl-L-homoserine -> pmet_r_0815 | cytoplasm | - | HSU1 or YML082W or CYS3 | -